One subsystem of KBase model GCF_000022125.1, a genome-scale metabolic model of Desulfovibrio desulfuricans ATCC 27774: 6 reactions and 5 genes.
The model file names no subsystems; reactions are grouped by the subsystem or pathway that their identifiers have in BiGG, VMH, KEGG or MetaCyc, so a group may be only a fragment of its pathway.

- CoA + 2-Oxobutyrate ⇌ Formate + Propionyl-CoA in the cytosol. propanoyl-CoA:formate C-propanoyltransferase (EC 2.3.1.-, 2.3.1.54), encoded by DDES_RS07545 and DDES_RS07140.
- Phosphate + Propionyl-CoA ⇌ CoA + Propionyl phosphate in the cytosol. propanoyl-CoA:phosphate propanoyltransferase (EC 2.3.1.-, 2.3.1.222, 2.3.1.8), encoded by DDES_RS01555.
- ATP + Propionate ⇌ ADP + Propionyl phosphate in the cytosol. ATP:propanoate phosphotransferase (EC 2.7.2.1, 2.7.2.15), encoded by DDES_RS01550.
- ATP + CoA + Propionate ⇌ ADP + Phosphate + Propionyl-CoA in the cytosol. Propanoate:CoA ligase (ADP-forming) (EC 6.2.1.13), encoded by DDES_RS09200.
- PPi + Propionyladenylate → ATP + Propionate in the cytosol. ATP:propanoate adenylyltransferase (EC 6.2.1.1, 6.2.1.17), encoded by DDES_RS09200.
- CoA + Propionyladenylate → AMP + H+ + Propionyl-CoA in the cytosol. Propionyladenylate:CoA propionyltransferase (EC 6.2.1.1, 6.2.1.17), encoded by DDES_RS09200.

Genes: DDES_RS07545, DDES_RS07140, DDES_RS01555, DDES_RS09200, DDES_RS01550

Subsystem: Propanoate metabolism